Thiamine metabolism in Streptococcus agalactiae FSL C1 487
Subsystem of AGORA2 Streptococcus agalactiae FSL C1 487, a genome-scale metabolic model of Streptococcus agalactiae FSL C1 487, version 2.01. It holds 10 reactions and 17 genes.

- Adenylyl-[ThiS protein] + S-sulfanylcysteine-[IscS protein] + NADPH <-> AMP + HS-[IscS protein] + NADP+ + Thiocarboxy-[ThiS protein] in the cytosol. tRNA uracil 4-sulfurtransferase, encoded by 1154771.3.423_21.peg.
- ATP + L-cysteine + 1-deoxy-D-xylulose 5-phosphate + L-tyrosine -> 4-Hydroxy-benzyl alcohol + 4-Methyl-5-(2-phosphoethyl)-thiazole + L-alanine + AMP + CO2 + H2O + H+ + Diphosphate in the cytosol. thiazole phosphate synthesis, encoded by unknown genes and (WP_000173345.1 or SAG0007_RS113090 or WP_000639608.1 or QOR44_RS05490 [WP_000863504.1]) and unknown gene.
- 2-Methyl-4-amino-5-hydroxymethylpyrimidine diphosphate + 4-Methyl-5-(2-phosphoethyl)-thiazole + H+ -> Diphosphate + Thiamin monophosphate in the cytosol. thiamine-phosphate diphosphorylase (EC 2.5.1.3), encoded by SAG0007_RS114425.
- ATP + Thiamin monophosphate -> ADP + Thiamine diphosphate in the cytosol. thiamine-phosphate kinase (EC 2.7.4.16), encoded by WP_000241522.1 or SAG0007_RS116155.
- 2-Methyl-4-amino-5-hydroxymethylpyrimidine diphosphate + 4-Methyl-5-[2-(phosphonooxy)ethyl]-1,3-thiazole-2-carboxylate + 2 H+ <-> CO2 + Diphosphate + Thiamin monophosphate in the cytosol. Thiamine-phosphate diphosphorylase, encoded by 1154771.3.1764_5.peg.
- ATP + Thiamin -> AMP + H+ + Thiamine diphosphate in the cytosol. Thiamin Pyrophosphokinase (Ec 2.7.6.2), encoded by SAG0007_RS122665.
- H2O + Thiamin -> 4-Amino-5-hydroxymethyl-2-methylpyrimidine + 4-Methyl-5-(2-hydroxyethyl)-thiazole + H+ in the cytosol. thiaminase (EC 3.5.99.2), encoded by SAG0007_RS0112115 or (SAG0007_RS114165 or WP_001263959.1).
- 4-Amino-5-hydroxymethyl-2-methylpyrimidine + ATP -> 4-Amino-2-methyl-5-phosphomethylpyrimidine + ADP + H+ in the cytosol. hydroxymethylpyrimidine kinase (ATP) (EC 2.7.1.49), encoded by SAG0007_RS114435.
- 4-Amino-2-methyl-5-phosphomethylpyrimidine + ATP -> 2-Methyl-4-amino-5-hydroxymethylpyrimidine diphosphate + ADP in the cytosol. phosphomethylpyrimidine kinase (EC 2.7.4.7), encoded by 1154771.3.1762_18.peg.
- 4-Methyl-5-(2-hydroxyethyl)-thiazole + ATP -> 4-Methyl-5-(2-phosphoethyl)-thiazole + ADP + H+ in the cytosol. hydroxyethylthiazole kinase (EC 2.7.1.50), encoded by SAG0007_RS114430 or WP_000280430.1.